Pathway: Fatty acid biosynthesis - Ralstonia pickettii 12J
KEGG pathway rpi00061
Organism: Ralstonia pickettii 12J (Prokaryotes > Bacteria > Betaproteobacteria > Ralstonia)
Derived from the reference map by orthology, which does not show that the pathway is active here.
Class: Metabolism > Lipid metabolism

Fatty acid biosynthesis, elongation (module M00083, complete in this genome):
Step 1: Acetyl-[acyl-carrier protein] + Malonyl-[acyl-carrier protein] => Acetoacetyl-[acp]. Acetyl-[acyl-carrier protein] + Malonyl-[acyl-carrier protein] <=> Acetoacetyl-[acp] + CO2 + Acyl-carrier protein (R04355, EC 2.3.1.179, 2.3.1.41). Catalysed by 3-oxoacyl-[acyl-carrier-protein] synthase I: Rpic_0303, Rpic_4771, Rpic_4775; 3-oxoacyl-[acyl-carrier-protein] synthase II: Rpic_0919, Rpic_4774.
Step 2: Acetoacetyl-[acp] <=> (3R)-3-Hydroxybutanoyl-[acyl-carrier protein]. (3R)-3-Hydroxybutanoyl-[acyl-carrier protein] + NADP+ <=> Acetoacetyl-[acp] + NADPH + H+ (R04533, EC 1.1.1.100). Catalysed by 3-oxoacyl-[acyl-carrier protein] reductase: Rpic_0416, Rpic_0917, Rpic_1138, Rpic_2383, Rpic_2567, Rpic_3842, Rpic_4773, Rpic_4824.
Step 3: (3R)-3-Hydroxybutanoyl-[acyl-carrier protein] <=> But-2-enoyl-[acyl-carrier protein]. (3R)-3-Hydroxybutanoyl-[acyl-carrier protein] <=> But-2-enoyl-[acyl-carrier protein] + H2O (R04428, EC 4.2.1.59). Catalysed by 3-hydroxyacyl-[acyl-carrier-protein] dehydratase: Rpic_1289.
Step 4: But-2-enoyl-[acyl-carrier protein] <=> Butyryl-[acp]. Butyryl-[acp] + NAD+ <=> But-2-enoyl-[acyl-carrier protein] + NADH + H+ (R04429, EC 1.3.1.9). Catalysed by enoyl-[acyl-carrier protein] reductase I: Rpic_1013. Alternatively: Butyryl-[acp] + NADP+ <=> But-2-enoyl-[acyl-carrier protein] + NADPH + H+ (R04430, EC 1.3.1.10). Catalysed by enoyl-[acyl-carrier protein] reductase I: Rpic_1013.
Step 5: Butyryl-[acp] + Malonyl-[acyl-carrier protein] => 3-Oxohexanoyl-[acp]. Butyryl-[acp] + Malonyl-[acyl-carrier protein] <=> 3-Oxohexanoyl-[acp] + CO2 + Acyl-carrier protein (R04952, EC 2.3.1.179, 2.3.1.41). Catalysed by 3-oxoacyl-[acyl-carrier-protein] synthase I: Rpic_0303, Rpic_4771, Rpic_4775; 3-oxoacyl-[acyl-carrier-protein] synthase II: Rpic_0919, Rpic_4774.
Step 6: 3-Oxohexanoyl-[acp] <=> (3R)-3-Hydroxyhexanoyl-[acyl-carrier protein]. (3R)-3-Hydroxyhexanoyl-[acyl-carrier protein] + NADP+ <=> 3-Oxohexanoyl-[acp] + NADPH + H+ (R04953, EC 1.1.1.100). Catalysed by 3-oxoacyl-[acyl-carrier protein] reductase: Rpic_0416, Rpic_0917, Rpic_1138, Rpic_2383, Rpic_2567, Rpic_3842, Rpic_4773, Rpic_4824.
Step 7: (3R)-3-Hydroxyhexanoyl-[acyl-carrier protein] <=> trans-Hex-2-enoyl-[acp]. (3R)-3-Hydroxyhexanoyl-[acyl-carrier protein] <=> trans-Hex-2-enoyl-[acp] + H2O (R04954, EC 4.2.1.59). Catalysed by 3-hydroxyacyl-[acyl-carrier-protein] dehydratase: Rpic_1289.
Step 8: trans-Hex-2-enoyl-[acp] <=> Hexanoyl-[acp]. Hexanoyl-[acp] + NAD+ <=> trans-Hex-2-enoyl-[acp] + NADH + H+ (R04955, EC 1.3.1.9). Catalysed by enoyl-[acyl-carrier protein] reductase I: Rpic_1013. Alternatively: Hexanoyl-[acp] + NADP+ <=> trans-Hex-2-enoyl-[acp] + NADPH + H+ (R04956, EC 1.3.1.10). Catalysed by enoyl-[acyl-carrier protein] reductase I: Rpic_1013.
Step 9: Hexanoyl-[acp] + Malonyl-[acyl-carrier protein] => 3-Oxooctanoyl-[acp]. Hexanoyl-[acp] + Malonyl-[acyl-carrier protein] <=> 3-Oxooctanoyl-[acp] + CO2 + Acyl-carrier protein (R04957, EC 2.3.1.179, 2.3.1.41). Catalysed by 3-oxoacyl-[acyl-carrier-protein] synthase I: Rpic_0303, Rpic_4771, Rpic_4775; 3-oxoacyl-[acyl-carrier-protein] synthase II: Rpic_0919, Rpic_4774.
Step 10: 3-Oxooctanoyl-[acp] <=> (3R)-3-Hydroxyoctanoyl-[acyl-carrier protein]. (3R)-3-Hydroxyoctanoyl-[acyl-carrier protein] + NADP+ <=> 3-Oxooctanoyl-[acp] + NADPH + H+ (R04536, EC 1.1.1.100). Catalysed by 3-oxoacyl-[acyl-carrier protein] reductase: Rpic_0416, Rpic_0917, Rpic_1138, Rpic_2383, Rpic_2567, Rpic_3842, Rpic_4773, Rpic_4824.
Step 11: (3R)-3-Hydroxyoctanoyl-[acyl-carrier protein] <=> trans-Oct-2-enoyl-[acp]. (3R)-3-Hydroxyoctanoyl-[acyl-carrier protein] <=> trans-Oct-2-enoyl-[acp] + H2O (R04537, EC 4.2.1.59). Catalysed by 3-hydroxyacyl-[acyl-carrier-protein] dehydratase: Rpic_1289.
Step 12: trans-Oct-2-enoyl-[acp] <=> Octanoyl-[acp]. Octanoyl-[acp] + NAD+ <=> trans-Oct-2-enoyl-[acp] + NADH + H+ (R04958, EC 1.3.1.9). Catalysed by enoyl-[acyl-carrier protein] reductase I: Rpic_1013. Alternatively: Octanoyl-[acp] + NADP+ <=> trans-Oct-2-enoyl-[acp] + NADPH + H+ (R04959, EC 1.3.1.10). Catalysed by enoyl-[acyl-carrier protein] reductase I: Rpic_1013.
Step 13: Octanoyl-[acp] + Malonyl-[acyl-carrier protein] => 3-Oxodecanoyl-[acp]. Octanoyl-[acp] + Malonyl-[acyl-carrier protein] <=> 3-Oxodecanoyl-[acp] + CO2 + Acyl-carrier protein (R04960, EC 2.3.1.179, 2.3.1.41). Catalysed by 3-oxoacyl-[acyl-carrier-protein] synthase I: Rpic_0303, Rpic_4771, Rpic_4775; 3-oxoacyl-[acyl-carrier-protein] synthase II: Rpic_0919, Rpic_4774.
Step 14: 3-Oxodecanoyl-[acp] <=> (3R)-3-Hydroxydecanoyl-[acyl-carrier protein]. (3R)-3-Hydroxydecanoyl-[acyl-carrier protein] + NADP+ <=> 3-Oxodecanoyl-[acp] + NADPH (R04534, EC 1.1.1.100). Catalysed by 3-oxoacyl-[acyl-carrier protein] reductase: Rpic_0416, Rpic_0917, Rpic_1138, Rpic_2383, Rpic_2567, Rpic_3842, Rpic_4773, Rpic_4824.
Step 15: (3R)-3-Hydroxydecanoyl-[acyl-carrier protein] <=> trans-Dec-2-enoyl-[acp]. (3R)-3-Hydroxydecanoyl-[acyl-carrier protein] <=> trans-Dec-2-enoyl-[acp] + H2O (R04535, EC 4.2.1.59). Catalysed by 3-hydroxyacyl-[acyl-carrier-protein] dehydratase: Rpic_1289.
Step 16: trans-Dec-2-enoyl-[acp] <=> Decanoyl-[acp]. Decanoyl-[acp] + NAD+ <=> trans-Dec-2-enoyl-[acp] + NADH + H+ (R04961, EC 1.3.1.9). Catalysed by enoyl-[acyl-carrier protein] reductase I: Rpic_1013. Alternatively: Decanoyl-[acp] + NADP+ <=> trans-Dec-2-enoyl-[acp] + NADPH + H+ (R04962, EC 1.3.1.10). Catalysed by enoyl-[acyl-carrier protein] reductase I: Rpic_1013.
Step 17: Decanoyl-[acp] + Malonyl-[acyl-carrier protein] => 3-Oxododecanoyl-[acp]. Decanoyl-[acp] + Malonyl-[acyl-carrier protein] <=> 3-Oxododecanoyl-[acp] + CO2 + Acyl-carrier protein (R04963, EC 2.3.1.179, 2.3.1.41). Catalysed by 3-oxoacyl-[acyl-carrier-protein] synthase I: Rpic_0303, Rpic_4771, Rpic_4775; 3-oxoacyl-[acyl-carrier-protein] synthase II: Rpic_0919, Rpic_4774.
Step 18: 3-Oxododecanoyl-[acp] <=> (3R)-3-Hydroxydodecanoyl-[acyl-carrier protein]. (3R)-3-Hydroxydodecanoyl-[acyl-carrier protein] + NADP+ <=> 3-Oxododecanoyl-[acp] + NADPH + H+ (R04964, EC 1.1.1.100). Catalysed by 3-oxoacyl-[acyl-carrier protein] reductase: Rpic_0416, Rpic_0917, Rpic_1138, Rpic_2383, Rpic_2567, Rpic_3842, Rpic_4773, Rpic_4824.
Step 19: (3R)-3-Hydroxydodecanoyl-[acyl-carrier protein] <=> trans-Dodec-2-enoyl-[acp]. (3R)-3-Hydroxydodecanoyl-[acyl-carrier protein] <=> trans-Dodec-2-enoyl-[acp] + H2O (R04965, EC 4.2.1.59). Catalysed by 3-hydroxyacyl-[acyl-carrier-protein] dehydratase: Rpic_1289.
Step 20: trans-Dodec-2-enoyl-[acp] <=> Dodecanoyl-[acyl-carrier protein]. Dodecanoyl-[acyl-carrier protein] + NAD+ <=> trans-Dodec-2-enoyl-[acp] + NADH + H+ (R04724, EC 1.3.1.9). Catalysed by enoyl-[acyl-carrier protein] reductase I: Rpic_1013. Alternatively: Dodecanoyl-[acyl-carrier protein] + NADP+ <=> trans-Dodec-2-enoyl-[acp] + NADPH + H+ (R04725, EC 1.3.1.10). Catalysed by enoyl-[acyl-carrier protein] reductase I: Rpic_1013.
Step 21: Dodecanoyl-[acyl-carrier protein] + Malonyl-[acyl-carrier protein] => 3-Oxotetradecanoyl-[acp]. Dodecanoyl-[acyl-carrier protein] + Malonyl-[acyl-carrier protein] <=> 3-Oxotetradecanoyl-[acp] + CO2 + Acyl-carrier protein (R04726, EC 2.3.1.179, 2.3.1.41). Catalysed by 3-oxoacyl-[acyl-carrier-protein] synthase I: Rpic_0303, Rpic_4771, Rpic_4775; 3-oxoacyl-[acyl-carrier-protein] synthase II: Rpic_0919, Rpic_4774.
Step 22: 3-Oxotetradecanoyl-[acp] <=> (3R)-3-Hydroxytetradecanoyl-[acyl-carrier protein]. (3R)-3-Hydroxytetradecanoyl-[acyl-carrier protein] + NADP+ <=> 3-Oxotetradecanoyl-[acp] + NADPH + H+ (R04566, EC 1.1.1.100). Catalysed by 3-oxoacyl-[acyl-carrier protein] reductase: Rpic_0416, Rpic_0917, Rpic_1138, Rpic_2383, Rpic_2567, Rpic_3842, Rpic_4773, Rpic_4824.
Step 23: (3R)-3-Hydroxytetradecanoyl-[acyl-carrier protein] <=> trans-Tetradec-2-enoyl-[acp]. (3R)-3-Hydroxytetradecanoyl-[acyl-carrier protein] <=> trans-Tetradec-2-enoyl-[acp] + H2O (R04568, EC 4.2.1.59). Catalysed by 3-hydroxyacyl-[acyl-carrier-protein] dehydratase: Rpic_1289.
Step 24: trans-Tetradec-2-enoyl-[acp] <=> Tetradecanoyl-[acp]. Tetradecanoyl-[acp] + NAD+ <=> trans-Tetradec-2-enoyl-[acp] + NADH + H+ (R04966, EC 1.3.1.9). Catalysed by enoyl-[acyl-carrier protein] reductase I: Rpic_1013. Alternatively: Tetradecanoyl-[acp] + NADP+ <=> trans-Tetradec-2-enoyl-[acp] + NADPH + H+ (R04967, EC 1.3.1.10). Catalysed by enoyl-[acyl-carrier protein] reductase I: Rpic_1013.
Step 25: Tetradecanoyl-[acp] + Malonyl-[acyl-carrier protein] => 3-Oxohexadecanoyl-[acp]. Tetradecanoyl-[acp] + Malonyl-[acyl-carrier protein] <=> 3-Oxohexadecanoyl-[acp] + CO2 + Acyl-carrier protein (R04968, EC 2.3.1.179, 2.3.1.41). Catalysed by 3-oxoacyl-[acyl-carrier-protein] synthase I: Rpic_0303, Rpic_4771, Rpic_4775; 3-oxoacyl-[acyl-carrier-protein] synthase II: Rpic_0919, Rpic_4774.
Step 26: 3-Oxohexadecanoyl-[acp] <=> (3R)-3-Hydroxypalmitoyl-[acyl-carrier protein]. (3R)-3-Hydroxypalmitoyl-[acyl-carrier protein] + NADP+ <=> 3-Oxohexadecanoyl-[acp] + NADPH + H+ (R04543, EC 1.1.1.100). Catalysed by 3-oxoacyl-[acyl-carrier protein] reductase: Rpic_0416, Rpic_0917, Rpic_1138, Rpic_2383, Rpic_2567, Rpic_3842, Rpic_4773, Rpic_4824.
Step 27: (3R)-3-Hydroxypalmitoyl-[acyl-carrier protein] <=> trans-Hexadec-2-enoyl-[acp]. (3R)-3-Hydroxypalmitoyl-[acyl-carrier protein] <=> trans-Hexadec-2-enoyl-[acp] + H2O (R04544, EC 4.2.1.59). Catalysed by 3-hydroxyacyl-[acyl-carrier-protein] dehydratase: Rpic_1289.
Step 28: trans-Hexadec-2-enoyl-[acp] <=> Hexadecanoyl-[acp]. Hexadecanoyl-[acp] + NAD+ <=> trans-Hexadec-2-enoyl-[acp] + NADH + H+ (R04969, EC 1.3.1.9). Catalysed by enoyl-[acyl-carrier protein] reductase I: Rpic_1013. Alternatively: Hexadecanoyl-[acp] + NADP+ <=> trans-Hexadec-2-enoyl-[acp] + NADPH + H+ (R04970, EC 1.3.1.10). Catalysed by enoyl-[acyl-carrier protein] reductase I: Rpic_1013.

Fatty acid biosynthesis, initiation (module M00082, complete in this genome):
Step 1: Acetyl-CoA <=> Malonyl-CoA. ATP + Acetyl-CoA + HCO3- <=> ADP + Orthophosphate + Malonyl-CoA (R00742, EC 6.4.1.2). Catalysed by acetyl-CoA carboxylase, biotin carboxylase subunit: Rpic_3032; acetyl-CoA carboxylase carboxyl transferase subunit alpha: Rpic_1010; acetyl-CoA carboxylase carboxyl transferase subunit beta: Rpic_2134; acetyl-CoA carboxylase biotin carboxyl carrier protein: Rpic_3031.
Step 2: Malonyl-CoA => Malonyl-[acyl-carrier protein]. Malonyl-CoA + Acyl-carrier protein <=> CoA + Malonyl-[acyl-carrier protein] (R01626, EC 2.3.1.39). Catalysed by [acyl-carrier-protein] S-malonyltransferase: Rpic_0916.
Step 3: From the substrate of step 1: Acetyl-CoA => Acetyl-[acyl-carrier protein]. Reaction R01624. No gene is listed for this step.
Step 4: Acetyl-[acyl-carrier protein] + Malonyl-[acyl-carrier protein] => Acetoacetyl-[acp]. Reaction R04355 (Rpic_0303, Rpic_4771, Rpic_4775, Rpic_0919, Rpic_4774), as in step 1 of module M00083.
  Alternative to steps 3-4: Acetyl-CoA + Malonyl-[acyl-carrier protein] => Acetoacetyl-[acp]. Acetyl-CoA + Malonyl-[acyl-carrier protein] <=> Acetoacetyl-[acp] + CoA + CO2 (R10707, EC 2.3.1.180). Catalysed by 3-oxoacyl-[acyl-carrier-protein] synthase III: Rpic_0915.

Further reactions:
  Hexadecanoic acid => Palmitoyl-CoA. ATP + Hexadecanoic acid + CoA <=> AMP + Palmitoyl-CoA + Diphosphate (R01280, EC 6.2.1.3). Catalysed by long-chain-fatty-acid---CoA ligase: Rpic_0109, Rpic_0413, Rpic_2412, Rpic_3104, Rpic_3685, Rpic_3980.
  Acyl-[acyl-carrier protein] + Malonyl-[acyl-carrier protein] => 3-Oxoacyl-[acyl-carrier protein]. Acyl-[acyl-carrier protein] + Malonyl-[acyl-carrier protein] <=> 3-Oxoacyl-[acyl-carrier protein] + CO2 + Acyl-carrier protein (R02768, EC 2.3.1.179, 2.3.1.41). Catalysed by 3-oxoacyl-[acyl-carrier-protein] synthase I: Rpic_0303, Rpic_4771, Rpic_4775; 3-oxoacyl-[acyl-carrier-protein] synthase II: Rpic_0919, Rpic_4774.
  3-Oxoacyl-[acyl-carrier protein] <=> (3R)-3-Hydroxyacyl-[acyl-carrier protein]. (3R)-3-Hydroxyacyl-[acyl-carrier protein] + NADP+ <=> 3-Oxoacyl-[acyl-carrier protein] + NADPH + H+ (R02767, EC 1.1.1.100). Catalysed by 3-oxoacyl-[acyl-carrier protein] reductase: Rpic_0416, Rpic_0917, Rpic_1138, Rpic_2383, Rpic_2567, Rpic_3842, Rpic_4773, Rpic_4824.
  (3R)-3-Hydroxyacyl-[acyl-carrier protein] <=> trans-2,3-Dehydroacyl-[acyl-carrier protein]. (3R)-3-Hydroxyacyl-[acyl-carrier protein] <=> trans-2,3-Dehydroacyl-[acyl-carrier protein] + H2O (R10208, EC 4.2.1.59). Catalysed by 3-hydroxyacyl-[acyl-carrier-protein] dehydratase: Rpic_1289.
  trans-2,3-Dehydroacyl-[acyl-carrier protein] <=> Acyl-[acyl-carrier protein]. Acyl-[acyl-carrier protein] + NAD+ <=> trans-2,3-Dehydroacyl-[acyl-carrier protein] + NADH + H+ (R01403, EC 1.3.1.9). Catalysed by enoyl-[acyl-carrier protein] reductase I: Rpic_1013.
  trans-2,3-Dehydroacyl-[acyl-carrier protein] <=> Acyl-[acyl-carrier protein]. Acyl-[acyl-carrier protein] + NADP+ <=> trans-2,3-Dehydroacyl-[acyl-carrier protein] + NADPH + H+ (R01404, EC 1.3.1.10). Catalysed by enoyl-[acyl-carrier protein] reductase I: Rpic_1013.
  Hexadecanoyl-[acp] + Malonyl-[acyl-carrier protein] => 3-Oxostearoyl-[acp]. Hexadecanoyl-[acp] + Malonyl-[acyl-carrier protein] <=> 3-Oxostearoyl-[acp] + Acyl-carrier protein + CO2 (R07762, EC 2.3.1.179, 2.3.1.41). Catalysed by 3-oxoacyl-[acyl-carrier-protein] synthase I: Rpic_0303, Rpic_4771, Rpic_4775; 3-oxoacyl-[acyl-carrier-protein] synthase II: Rpic_0919, Rpic_4774.
  3-Oxostearoyl-[acp] <=> (3R)-3-Hydroxyoctadecanoyl-[acyl-carrier protein]. 3-Oxostearoyl-[acp] + NADPH + H+ <=> (3R)-3-Hydroxyoctadecanoyl-[acyl-carrier protein] + NADP+ (R07763, EC 1.1.1.100). Catalysed by 3-oxoacyl-[acyl-carrier protein] reductase: Rpic_0416, Rpic_0917, Rpic_1138, Rpic_2383, Rpic_2567, Rpic_3842, Rpic_4773, Rpic_4824.
  (3R)-3-Hydroxyoctadecanoyl-[acyl-carrier protein] <=> (2E)-Octadecenoyl-[acp]. (3R)-3-Hydroxyoctadecanoyl-[acyl-carrier protein] <=> (2E)-Octadecenoyl-[acp] + H2O (R07764, EC 2.3.1.-, 4.2.1.-). Catalysed by 3-hydroxyacyl-[acyl-carrier-protein] dehydratase: Rpic_1289.
  (2E)-Octadecenoyl-[acp] <=> Octadecanoyl-[acyl-carrier protein]. (2E)-Octadecenoyl-[acp] + NADH + H+ <=> Octadecanoyl-[acyl-carrier protein] + NAD+ (R07765, EC 1.3.1.9). Catalysed by enoyl-[acyl-carrier protein] reductase I: Rpic_1013.
  Long-chain fatty acid => Long-chain acyl-CoA. ATP + Long-chain fatty acid + CoA <=> AMP + Diphosphate + Long-chain acyl-CoA (R00390, EC 6.2.1.3). Catalysed by long-chain-fatty-acid---CoA ligase: Rpic_0109, Rpic_0413, Rpic_2412, Rpic_3104, Rpic_3685, Rpic_3980.

Other genes on the map:
  Rpic_0310: acyl carrier protein [K02078]
  Rpic_0918: acyl carrier protein [K02078]
  Rpic_4648: conserved hypothetical protein [K02078]
  Rpic_4762: putative acyl-carrier protein [K02078]
  Rpic_4763: phosphopantetheine-binding [K02078]

Compounds on the reference map, across all species:
Acetyl-CoA; Malonyl-CoA; Palmitoyl-CoA; Acyl-[acyl-carrier protein]; Acyl-carrier protein; Hexadecanoic acid; Malonate; Long-chain fatty acid; 3-Oxoacyl-[acyl-carrier protein]; trans-2,3-Dehydroacyl-[acyl-carrier protein]; (9Z)-Octadecenoic acid; Oleoyl-[acyl-carrier protein]; Malonyl-[acyl-carrier protein]; (3R)-3-Hydroxyacyl-[acyl-carrier protein]; Octadecanoic acid; Decanoic acid; Dodecanoic acid; Long-chain acyl-CoA; Acetyl-[acyl-carrier protein]; Octadecanoyl-[acyl-carrier protein]; cis-Dec-3-enoyl-[acp]; But-2-enoyl-[acyl-carrier protein]; (3R)-3-Hydroxybutanoyl-[acyl-carrier protein]; (3R)-3-Hydroxydecanoyl-[acyl-carrier protein]; (3R)-3-Hydroxyoctanoyl-[acyl-carrier protein]; (3R)-3-Hydroxypalmitoyl-[acyl-carrier protein]; (3R)-3-Hydroxytetradecanoyl-[acyl-carrier protein]; Dodecanoyl-[acyl-carrier protein]; Acetoacetyl-[acp]; Butyryl-[acp]; 3-Oxohexanoyl-[acp]; (3R)-3-Hydroxyhexanoyl-[acyl-carrier protein]; trans-Hex-2-enoyl-[acp]; Hexanoyl-[acp]; 3-Oxooctanoyl-[acp]; trans-Oct-2-enoyl-[acp]; Octanoyl-[acp]; 3-Oxodecanoyl-[acp]; trans-Dec-2-enoyl-[acp]; Decanoyl-[acp]; 3-Oxododecanoyl-[acp]; (3R)-3-Hydroxydodecanoyl-[acyl-carrier protein]; trans-Dodec-2-enoyl-[acp]; 3-Oxotetradecanoyl-[acp]; trans-Tetradec-2-enoyl-[acp]; Tetradecanoyl-[acp]; 3-Oxohexadecanoyl-[acp]; trans-Hexadec-2-enoyl-[acp]; Hexadecanoyl-[acp]; Octanoic acid; Tetradecanoic acid; (9Z)-Hexadecenoic acid; 3-Oxostearoyl-[acp]; (3R)-3-Hydroxyoctadecanoyl-[acyl-carrier protein]; (2E)-Octadecenoyl-[acp]; Hexadecenoyl-[acyl-carrier protein]; Long-chain acyl-[acyl-carrier protein]; n-7 Unsaturated acyl-[acyl-carrier protein]

Modules complete in this genome:
  beta-Oxidation, acyl-CoA synthesis (M00086)
  Fatty acid biosynthesis, initiation (M00082)
  Fatty acid biosynthesis, elongation (M00083)

Related pathways:
  Citrate cycle (TCA cycle); Fatty acid degradation; Mycolic acid biosynthesis; beta-Alanine metabolism; Glycerolipid metabolism; Glycerophospholipid metabolism; Pyruvate metabolism; Lipoic acid metabolism
